One subsystem of AGORA2 Eubacterium rectale ERR2230060, a genome-scale metabolic model of Eubacterium rectale ERR2230060, version 2.01: 21 reactions and 13 genes.

reaction | equation | compartment | EC | gene rule | PMID
Alpha-Amylase, Extracellular (Strch1 -> Strch2) | 8 H2O + starch, structure 1 (1,6-{7[1,4-Glc], 4[1,4-Glc]}) -> 8 D-glucose + starch, structure 2 (1,6-{2[1,4-Glc], [1,4-Glc]}) | extracellular space | - | - | -
Oligo-1, 6-Glucosidase (Strch2 ->Strch3), Extracellular | H2O + starch, structure 2 (1,6-{2[1,4-Glc], [1,4-Glc]}) -> D-glucose + Maltose | extracellular space | - | - | -
Amylopectin hydrolysis | Amylopectin, 900 repeat units + 299 H2O -> 300 maltotriose | extracellular space | - | - | -
amylose hydrolysis by alpha-1,4-amylase | amylose (n=300 repeat units, alpha-1,4-glc) + 199 H2O -> 100 D-glucose + 100 Maltose | extracellular space | 3.2.1.1 | - | -
1,4-beta-D-Glucan glucohydrolase | cellobiose + H2O -> 2 D-glucose | cytosol | 3.2.1.21 | ERR2230060.contigs.RAST.CDS.688 or ERR2230060.contigs.RAST.CDS.3108 | -
beta-glucosidase (methyl-alpha-D-glucoside) | H2O + alpha-Methyl-D-glucoside <-> D-glucose + methanol | cytosol | 3.2.1.21 | ERR2230060.contigs.RAST.CDS.3108 or ERR2230060.contigs.RAST.CDS.688 | -
beta-glucosidase | H2O + beta-Methylglucoside <-> D-glucose + methanol | cytosol | 3.2.1.21 | ERR2230060.contigs.RAST.CDS.3108 or ERR2230060.contigs.RAST.CDS.688 | -
beta-fructofuranosidase | H2O + Sucrose 6-phosphate -> D-Fructose + D-Glucose 6-phosphate | cytosol | 3.2.1.26 | ERR2230060.contigs.RAST.CDS.45 or ERR2230060.contigs.RAST.CDS.2764 | -
glycogen synthase (ADPGlc) | ADP alpha-D-glucoside(2-) -> ADP + Glycogen + H+ | cytosol | 2.4.1.21 | ERR2230060.contigs.RAST.CDS.2463 or ERR2230060.contigs.RAST.CDS.2539 | -
glycogen phosphorylase | Glycogen + phosphate -> D-Glucose 1-phosphate | cytosol | - | ERR2230060.contigs.RAST.CDS.2354 or ERR2230060.contigs.RAST.CDS.769 | -
Maltodextrin phosphorylase (maltopentaose) | maltopentaose + phosphate <-> D-Glucose 1-phosphate + Maltotetraose | cytosol | 2.4.1.1 | ERR2230060.contigs.RAST.CDS.2354 | -
Maltodextrin phosphorylase (maltohexaose) | Maltohexaose + phosphate <-> D-Glucose 1-phosphate + maltopentaose | cytosol | 2.4.1.1 | ERR2230060.contigs.RAST.CDS.2354 | -
Maltodextrin phosphorylase (maltoheptaose) | maltoheptaose + phosphate <-> D-Glucose 1-phosphate + Maltohexaose | cytosol | 2.4.1.1 | ERR2230060.contigs.RAST.CDS.2354 | -
Amylomaltase (maltohexaose) | Maltose + Maltohexaose -> D-glucose + maltoheptaose | cytosol | 2.4.1.25 | ERR2230060.contigs.RAST.CDS.3309 or ERR2230060.contigs.RAST.CDS.2143 | -
Amylomaltase (maltopentaose) | Maltose + maltopentaose -> D-glucose + Maltohexaose | cytosol | 2.4.1.25 | ERR2230060.contigs.RAST.CDS.3309 or ERR2230060.contigs.RAST.CDS.2143 | -
Amylomaltase (maltotetraose) | Maltose + Maltotetraose -> D-glucose + maltopentaose | cytosol | 2.4.1.25 | ERR2230060.contigs.RAST.CDS.2143 or ERR2230060.contigs.RAST.CDS.3309 | -
maltose-6-phosphate hydrolase | H2O + Maltose 6-phosphate -> D-Glucose 6-phosphate + D-glucose | cytosol | 3.2.1.122 | - | -
Maltodextrin Glucosidase (Maltotriose) | H2O + maltotriose -> D-glucose + Maltose | cytosol | 3.2.1.20 | - | -
Amylomaltase (maltotriose) | Maltose + maltotriose -> D-glucose + Maltotetraose | cytosol | 2.4.1.25 | ERR2230060.contigs.RAST.CDS.3309 or ERR2230060.contigs.RAST.CDS.2143 | -
Alpha-Glucosidase | H2O + Maltose -> 2 D-glucose | cytosol | 3.2.1.20 | ERR2230060.contigs.RAST.CDS.583 or ERR2230060.contigs.RAST.CDS.582 | -
trehalose-6-phosphate hydrolase | H2O + alpha,alpha-Trehalose 6-phosphate -> D-Glucose 6-phosphate + D-glucose | cytosol | 3.2.1.93 | ERR2230060.contigs.RAST.CDS.268 | -

Subsystem: Starch and sucrose metabolism